# Metabolic pathways - Roseicyclus marinus (part 8 of 9)
KEGG pathway rmai01100
Organism: Roseicyclus marinus (Prokaryotes > Bacteria > Alphaproteobacteria > Roseicyclus)
Derived from the reference map by orthology, which does not show that the pathway is active here.

[Further reactions]
* 3-Hydroxyanthranilate <=> Cinnavalininate. 2 3-Hydroxyanthranilate + 4 Oxygen <=> Cinnavalininate + 2 Superoxide + 2 Hydrogen peroxide + 2 H+ (R02670, EC 1.11.1.21). Catalysed by catalase-peroxidase: katG1.
* Nicotinate D-ribonucleotide <=> Nicotinate. Nicotinate D-ribonucleotide + Diphosphate + ADP + Orthophosphate <=> Nicotinate + 5-Phospho-alpha-D-ribose 1-diphosphate + ATP + H2O + H+ (R01724, EC 6.3.4.21). Catalysed by nicotinate phosphoribosyltransferase: pncB (MACH21_31260).
* Nicotinate <=> Nicotinamide. Nicotinamide + H2O <=> Nicotinate + Ammonia (R01268, EC 3.5.1.19). Catalysed by nicotinamidase/pyrazinamidase: pncA (MACH21_01050).
* Nicotinate D-ribonucleotide <=> Deamino-NAD+. Deamino-NAD+ + H2O <=> AMP + Nicotinate D-ribonucleotide (R03004, EC 3.6.1.22, 3.6.1.9). Catalysed by NAD+ diphosphatase: MACH21_30950; nucleoside triphosphate diphosphatase: MACH21_13920.
* Nicotinate D-ribonucleotide <=> Nicotinate D-ribonucleoside. Nicotinate D-ribonucleotide + H2O <=> Nicotinate D-ribonucleoside + Orthophosphate (R03346, EC 3.1.3.5). Catalysed by 5'/3'-nucleotidase: surE; 5'-nucleotidase / UDP-sugar diphosphatase: MACH21_09840.
* Nicotinate D-ribonucleoside <=> Nicotinate. Nicotinate D-ribonucleoside + Orthophosphate <=> Nicotinate + alpha-D-Ribose 1-phosphate + H+ (R02295, EC 2.4.2.1). Catalysed by purine-nucleoside phosphorylase: deoD; purine-nucleoside phosphorylase: MACH21_04640.
* NAD+ <=> NADP+. ATP + NAD+ <=> ADP + NADP+ (R00104, EC 2.7.1.23). Catalysed by NAD+ kinase: nadK (MACH21_09530).
* NAD+ <=> Nicotinamide. NAD+ + Histone N6-acetyl-L-lysine + H2O <=> Nicotinamide + Histone-L-lysine + O-Acetyl-ADP-ribose + H+ (R10633, EC 2.3.1.286). Catalysed by NAD-dependent protein deacetylase/lipoamidase: cobB_2 (MACH21_25180).
* NAD+ <=> Nicotinamide. NAD+ + Protein N6-acetyl-L-lysine + H2O <=> Nicotinamide + Protein lysine + O-Acetyl-ADP-ribose + H+ (R10634, EC 2.3.1.286). Catalysed by NAD-dependent protein deacetylase/lipoamidase: cobB_2.
* NAD+ <=> NADP+. NADPH + NAD+ + H+ <=> NADP+ + NADH + H+ (R13176, EC 7.1.1.1). Catalysed by proton-translocating NAD(P)+ transhydrogenase subunit alpha: pntA (MACH21_22260); proton-translocating NAD(P)+ transhydrogenase subunit beta: pntB (MACH21_22250).
* dGDP <=> dGTP. dGTP + Pyruvate <=> dGDP + Phosphoenolpyruvate (R01858, EC 2.7.1.40). Catalysed by pyruvate kinase: pykA.
* dGDP <=> dGMP. ATP + dGMP <=> ADP + dGDP (R02090, EC 2.7.4.8). Catalysed by guanylate kinase: gmk.
* dCDP <=> dCMP. ATP + dCMP <=> ADP + dCDP (R01665, EC 2.7.4.25). Catalysed by CMP/dCMP kinase: cmk.
* L-Alanine <=> Pyruvate. L-Alanine + NAD+ + H2O <=> Pyruvate + Ammonia + NADH + H+ (R00396, EC 1.4.1.1). Catalysed by alanine dehydrogenase: ald_2 (MACH21_31570).
* L-Alanine <=> D-Alanine (R00401, EC 5.1.1.1). Catalysed by alanine racemase: alr (MACH21_18460).
* (1R,6S)-1,6-Dihydroxycyclohexa-2,4-diene-1-carboxylate <=> Benzoate. Benzoate + NADPH + H+ + Oxygen <=> (1R,6S)-1,6-Dihydroxycyclohexa-2,4-diene-1-carboxylate + NADP+ (R05622, EC 1.14.12.10). Catalysed by benzoate/toluate 1,2-dioxygenase subunit alpha: benA; benzoate/toluate 1,2-dioxygenase subunit beta: MACH21_04290; benzoate/toluate 1,2-dioxygenase reductase component: MACH21_04300.
* 2,3-Dihydroxytoluene <=> 2-Hydroxy-6-keto-2,4-heptadienoate. 2,3-Dihydroxytoluene + Oxygen <=> 2-Hydroxy-6-keto-2,4-heptadienoate (R04089, EC 1.13.11.2). Catalysed by catechol 2,3-dioxygenase: MACH21_04750.
* Formate <=> CO2. Formate + NAD+ <=> H+ + CO2 + NADH (R00519, EC 1.17.1.9). Catalysed by formate dehydrogenase major subunit: MACH21_08440, fdsA (MACH21_11300); formate dehydrogenase iron-sulfur subunit: MACH21_08450, fdsB (MACH21_11290); formate dehydrogenase subunit delta: MACH21_11320; formate dehydrogenase subunit gamma: MACH21_08460, fdsG (MACH21_11280).
* 4-Guanidinobutanamide <=> 4-Guanidinobutanoate. 4-Guanidinobutanamide + H2O <=> 4-Guanidinobutanoate + Ammonia (R03180, EC 3.5.1.4). Catalysed by amidase: MACH21_17580.
* D-Arginine <=> 5-Guanidino-2-oxopentanoate. D-Arginine + 2-Oxo acid <=> 5-Guanidino-2-oxopentanoate + D-Amino acid (R02924, EC 2.6.1.21). Catalysed by D-alanine transaminase: MACH21_01180.
* L-Arginine <=> 5-Guanidino-2-oxopentanoate. L-Arginine + Pyruvate <=> 5-Guanidino-2-oxopentanoate + L-Alanine (R08197, EC 2.6.1.84). Catalysed by arginine:pyruvate transaminase: MACH21_14140.
* Indole <=> L-Tryptophan. L-Serine + Indole <=> L-Tryptophan + H2O (R00674, EC 4.2.1.20). Catalysed by tryptophan synthase alpha chain: trpA; tryptophan synthase beta chain: trpB.
* Pyridoxal phosphate <=> Pyridoxamine phosphate. Pyridoxamine phosphate + H2O + Oxygen <=> Pyridoxal phosphate + Ammonia + Hydrogen peroxide (R00277, EC 1.4.3.5). Catalysed by pyridoxamine 5'-phosphate oxidase: pdxH, MACH21_32160.
* D-Glucono-1,5-lactone <=> beta-D-Glucose. beta-D-Glucose + NAD+ <=> D-Glucono-1,5-lactone + NADH + H+ (R01520, EC 1.1.1.47). Catalysed by glucose 1-dehydrogenase: MACH21_17280.
* D-Glucono-1,5-lactone <=> beta-D-Glucose. beta-D-Glucose + NADP+ <=> D-Glucono-1,5-lactone + NADPH + H+ (R01521, EC 1.1.1.47). Catalysed by glucose 1-dehydrogenase: MACH21_17280.
* O-Phospho-L-serine <=> L-Cysteine. O-Phospho-L-serine + Hydrogen sulfide <=> L-Cysteine + Orthophosphate (R07274, EC 2.5.1.47). Catalysed by cysteine synthase: cysK.
* Tryptamine <=> Indole-3-acetaldehyde. Tryptamine + H2O + Oxygen <=> Indole-3-acetaldehyde + Ammonia + Hydrogen peroxide (R02173, EC 1.4.3.4). Catalysed by monoamine oxidase: MACH21_28330.
* Thymine <=> Thymidine. Thymidine + Orthophosphate <=> Thymine + 2-Deoxy-D-ribose 1-phosphate (R01570, EC 2.4.2.4). Catalysed by thymidine phosphorylase: deoA (MACH21_09600).
* Thymidine <=> dTMP. ATP + Thymidine <=> ADP + dTMP (R01567, EC 2.7.1.21). Catalysed by thymidine kinase: tdk (MACH21_22610).
* dTTP <=> dTMP. dTTP + H2O <=> dTMP + Diphosphate (R11323, EC 3.6.1.9, 3.6.1.-). Catalysed by nucleoside triphosphate diphosphatase: MACH21_13920; nucleoside triphosphate pyrophosphatase: MACH21_10210, MACH21_32610.
* Thymidine <=> dTMP. dTMP + H2O <=> Thymidine + Orthophosphate (R01569, EC 3.1.3.5, 3.1.3.89). Catalysed by 5'/3'-nucleotidase: surE; 5'-nucleotidase: MACH21_00880; 5'-nucleotidase / UDP-sugar diphosphatase: MACH21_09840.
* 3-Hydroxypimeloyl-CoA <=> 3-Oxopimeloyl-CoA. 3-Hydroxypimeloyl-CoA + NAD+ <=> 3-Oxopimeloyl-CoA + NADH + H+ (R05305, EC 1.1.1.35). Catalysed by 3-hydroxyacyl-CoA dehydrogenase / enoyl-CoA hydratase / 3-hydroxybutyryl-CoA epimerase: MACH21_09690; 3-hydroxyacyl-CoA dehydrogenase: MACH21_20990.
* Biotin <=> Biotinyl-5'-AMP. ATP + Biotin <=> Diphosphate + Biotinyl-5'-AMP (R01074, EC 6.3.4.15). Catalysed by BirA family transcriptional regulator, biotin operon repressor / biotin---[acetyl-CoA-carboxylase] ligase: birA (MACH21_06130).
* Biotinyl-5'-AMP <=> Holo-[carboxylase]. Biotinyl-5'-AMP + Apo-[carboxylase] <=> AMP + Holo-[carboxylase] (R05145, EC 6.3.4.15). Catalysed by BirA family transcriptional regulator, biotin operon repressor / biotin---[acetyl-CoA-carboxylase] ligase: birA.
* (S)-Allantoin <=> (R)(-)-Allantoin (R03925, EC 5.1.99.3). Catalysed by allantoin racemase: MACH21_18760.
* Allantoate <=> (S)-Ureidoglycine. Allantoate + H2O <=> (S)-Ureidoglycine + Ammonia + CO2 (R02423, EC 3.5.3.9). Catalysed by allantoate deiminase: MACH21_26570.
* (S)-Ureidoglycine <=> (S)-Ureidoglycolate. (S)-Ureidoglycine + H2O <=> (S)-Ureidoglycolate + Ammonia (R05554, EC 3.5.3.26). Catalysed by (S)-ureidoglycine aminohydrolase: MACH21_07530.
* (S)-Ureidoglycolate <=> Urea. (S)-Ureidoglycolate <=> Glyoxylate + Urea (R00776, EC 4.3.2.3). Catalysed by ureidoglycolate lyase: MACH21_07640.
* Urea-1-carboxylate <=> CO2. Urea-1-carboxylate + H2O <=> 2 CO2 + 2 Ammonia (R00005, EC 3.5.1.54). Catalysed by allophanate hydrolase: MACH21_16840.
* Urea <=> HCO3-. Urea + 2 H2O <=> HCO3- + 2 Ammonia (R13420, EC 3.5.1.5). Catalysed by urease subunit alpha: ureC (MACH21_18340); urease subunit beta: ureB (MACH21_18380); urease subunit gamma: ureA (MACH21_18390).
* HCO3- <=> CO2. HCO3- + H+ <=> CO2 + H2O (R10092, EC 4.2.1.1). Catalysed by carbonic anhydrase: MACH21_33820; carbonic anhydrase: MACH21_13750.
* Maltose <=> D-Glucose. Maltose + H2O <=> 2 D-Glucose (R00028, EC 3.2.1.20). Catalysed by alpha-glucosidase: aglA.
* Maltose <=> D-Glucose. Amylose + n D-Glucose <=> n Maltose (R05196, EC 2.4.1.25). Catalysed by 4-alpha-glucanotransferase: MACH21_21960.
* 4a-Hydroxytetrahydrobiopterin <=> Dihydrobiopterin. 4a-Hydroxytetrahydrobiopterin <=> Dihydrobiopterin + H2O (R04734, EC 4.2.1.96). Catalysed by 4a-hydroxytetrahydrobiopterin dehydratase: MACH21_00180.
* Naringenin <=> Naringenin 7-O-beta-D-glucoside. Naringenin 7-O-beta-D-glucoside + H2O <=> Naringenin + beta-D-Glucose (R13081, EC 3.2.1.21). Catalysed by beta-glucosidase: MACH21_14020.
* Tyramine <=> 4-Hydroxyphenylacetaldehyde. Tyramine + H2O + Oxygen <=> 4-Hydroxyphenylacetaldehyde + Ammonia + Hydrogen peroxide (R02382, EC 1.4.3.4). Catalysed by monoamine oxidase: MACH21_28330.
* 1-Hydroxy-1,2-dihydrolycopene <=> 3,4-Dihydroanhydrorhodovibrin. 1-Hydroxy-1,2-dihydrolycopene + S-Adenosyl-L-methionine <=> 3,4-Dihydroanhydrorhodovibrin + S-Adenosyl-L-homocysteine (R07527, EC 2.1.1.210). Catalysed by demethylspheroidene O-methyltransferase: crtF.
* 3,4-Dihydroanhydrorhodovibrin <=> 3',4'-Dihydrorhodovibrin. 3,4-Dihydroanhydrorhodovibrin + H2O <=> 3',4'-Dihydrorhodovibrin (R07528, EC 4.2.1.131). Catalysed by carotenoid 1,2-hydratase: crtC.
* 3',4'-Dihydrorhodovibrin <=> 3,4,3',4'-Tetrahydrospirilloxanthin. 3',4'-Dihydrorhodovibrin + S-Adenosyl-L-methionine <=> 3,4,3',4'-Tetrahydrospirilloxanthin + S-Adenosyl-L-homocysteine (R07529, EC 2.1.1.210). Catalysed by demethylspheroidene O-methyltransferase: crtF.
* Spirilloxanthin <=> 2-Ketospirilloxanthin. Spirilloxanthin + 2 Oxygen + 4 Reduced ferredoxin + 4 H+ <=> 2-Ketospirilloxanthin + 3 H2O + 4 Oxidized ferredoxin (R07525, EC 1.14.15.9). Catalysed by spheroidene monooxygenase: MACH21_33150.
* 2-Ketospirilloxanthin <=> 2,2'-Diketospirilloxanthin. 2-Ketospirilloxanthin + 2 Oxygen + 4 Reduced ferredoxin + 4 H+ <=> 2,2'-Diketospirilloxanthin + 3 H2O + 4 Oxidized ferredoxin (R07526, EC 1.14.15.9). Catalysed by spheroidene monooxygenase: MACH21_33150.
* (S)-4-Hydroxymandelonitrile <=> Dhurrin. Dhurrin + H2O <=> (S)-4-Hydroxymandelonitrile + beta-D-Glucose (R10035, EC 3.2.1.21). Catalysed by beta-glucosidase: MACH21_14020.
* S-(Hydroxymethyl)glutathione <=> S-Formylglutathione. S-(Hydroxymethyl)glutathione + NAD+ <=> S-Formylglutathione + NADH + H+ (R06983, EC 1.1.1.284). Catalysed by S-(hydroxymethyl)glutathione dehydrogenase / alcohol dehydrogenase: adhI.
* S-Formylglutathione <=> Formate. S-Formylglutathione + H2O <=> Formate + Glutathione (R00527, EC 3.1.2.12). Catalysed by S-formylglutathione hydrolase: fghA (MACH21_33330).
* N-Methyl-L-glutamate <=> Formaldehyde. N-Methyl-L-glutamate + Acceptor + H2O <=> L-Glutamate + Formaldehyde + Reduced acceptor (R00609, EC 1.5.99.5). Catalysed by methylglutamate dehydrogenase subunit A: soxB2 (MACH21_25320); methylglutamate dehydrogenase subunit B: MACH21_25330; methylglutamate dehydrogenase subunit C: MACH21_25340; methylglutamate dehydrogenase subunit D: MACH21_25350.
* Molybdoenzyme molybdenum cofactor <=> Guanylyl molybdenum cofactor. Molybdoenzyme molybdenum cofactor + GTP <=> Guanylyl molybdenum cofactor + Diphosphate (R11581, EC 2.7.7.77). Catalysed by molybdenum cofactor guanylyltransferase: mobA (MACH21_08510).
* Molybdoenzyme molybdenum cofactor <=> Cytidylyl molybdenum cofactor. Molybdoenzyme molybdenum cofactor + CTP <=> Cytidylyl molybdenum cofactor + Diphosphate (R11582, EC 2.7.7.76). Catalysed by molybdenum cofactor cytidylyltransferase: MACH21_18240.
* Dopamine <=> 3,4-Dihydroxyphenylacetaldehyde. Dopamine + H2O + Oxygen <=> 3,4-Dihydroxyphenylacetaldehyde + Ammonia + Hydrogen peroxide (R04300, EC 1.4.3.4). Catalysed by monoamine oxidase: MACH21_28330.
* 3-Methoxytyramine <=> 3-Methoxy-4-hydroxyphenylacetaldehyde. 3-Methoxytyramine + H2O + Oxygen <=> 3-Methoxy-4-hydroxyphenylacetaldehyde + Hydrogen peroxide + Ammonia (R04890, EC 1.4.3.4). Catalysed by monoamine oxidase: MACH21_28330.
* 5-Oxoproline <=> L-Glutamate. ATP + 5-Oxoproline + 2 H2O <=> ADP + Orthophosphate + L-Glutamate (R00251, EC 3.5.2.9). Catalysed by 5-oxoprolinase (ATP-hydrolysing): MACH21_03780; 5-oxoprolinase (ATP-hydrolysing) subunit A: MACH21_16830; 5-oxoprolinase (ATP-hydrolysing) subunit B: MACH21_16850.
* Propanoate <=> Propanoyl-CoA. ATP + Propanoate + CoA <=> AMP + Diphosphate + Propanoyl-CoA (R00925, EC 6.2.1.1, 6.2.1.17). Catalysed by acetyl-CoA synthetase: acsA_1, MACH21_22290; propionyl-CoA synthetase: acsA_2 (MACH21_09560).
* Propanoate <=> Propanoyl-CoA. Acetyl-CoA + Propanoate <=> Acetate + Propanoyl-CoA (R00928, EC 2.8.3.1). Catalysed by propionate CoA-transferase: MACH21_01820.
* Propanoate <=> Propanoyl phosphate. ATP + Propanoate <=> ADP + Propanoyl phosphate (R01353, EC 2.7.2.1). Catalysed by acetate kinase: ackA.
* D-Tagatose 6-phosphate <=> D-Tagatose 1,6-bisphosphate. D-Tagatose 6-phosphate + ATP <=> D-Tagatose 1,6-bisphosphate + ADP (R03236, EC 2.7.1.11). Catalysed by 6-phosphofructokinase 2: pfkB.
* D-Tagatose 6-phosphate <=> D-Tagatose 1,6-bisphosphate. CTP + D-Tagatose 6-phosphate <=> CDP + D-Tagatose 1,6-bisphosphate (R03237, EC 2.7.1.11). Catalysed by 6-phosphofructokinase 2: pfkB.
* D-Tagatose 6-phosphate <=> D-Tagatose 1,6-bisphosphate. UTP + D-Tagatose 6-phosphate <=> UDP + D-Tagatose 1,6-bisphosphate (R03238, EC 2.7.1.11). Catalysed by 6-phosphofructokinase 2: pfkB.
* D-Tagatose 6-phosphate <=> D-Tagatose 1,6-bisphosphate. ITP + D-Tagatose 6-phosphate <=> IDP + D-Tagatose 1,6-bisphosphate (R03239, EC 2.7.1.11). Catalysed by 6-phosphofructokinase 2: pfkB.
* myo-Inositol 4-phosphate <=> myo-Inositol. myo-Inositol 4-phosphate + H2O <=> myo-Inositol + Orthophosphate (R01186, EC 3.1.3.25). Catalysed by myo-inositol-1(or 4)-monophosphatase: MACH21_02450, suhB, MACH21_26590.
* 4-Aminobutyraldehyde <=> 4-Aminobutanoate. 4-Aminobutyraldehyde + NADP+ + H2O <=> 4-Aminobutanoate + NADPH + H+ (R01986, EC 1.2.1.3). Catalysed by aldehyde dehydrogenase (NAD+): MACH21_03010, MACH21_04580, MACH21_09090, ald_1.
* 4-Aminobutyraldehyde <=> 4-Aminobutanoate. 4-Aminobutyraldehyde + NAD+ + H2O <=> 4-Aminobutanoate + NADH + H+ (R02549, EC 1.2.1.3). Catalysed by aldehyde dehydrogenase (NAD+): MACH21_03010, MACH21_04580, MACH21_09090, ald_1.
* L-Noradrenaline <=> 3,4-Dihydroxymandelaldehyde. L-Noradrenaline + H2O + Oxygen <=> 3,4-Dihydroxymandelaldehyde + Ammonia + Hydrogen peroxide (R02532, EC 1.4.3.4). Catalysed by monoamine oxidase: MACH21_28330.
* 3,4-Dihydroxymandelaldehyde <=> L-Adrenaline. L-Adrenaline + H2O + Oxygen <=> 3,4-Dihydroxymandelaldehyde + Methylamine + Hydrogen peroxide (R02919, EC 1.4.3.4). Catalysed by monoamine oxidase: MACH21_28330.
* L-Metanephrine <=> 3-Methoxy-4-hydroxyphenylglycolaldehyde. L-Metanephrine + H2O + Oxygen <=> 3-Methoxy-4-hydroxyphenylglycolaldehyde + Hydrogen peroxide + Methylamine (R04894, EC 1.4.3.4). Catalysed by monoamine oxidase: MACH21_28330.
* 3,4-Dihydroxymandelaldehyde <=> 3,4-Dihydroxyphenylethyleneglycol. 3,4-Dihydroxyphenylethyleneglycol + NAD+ <=> 3,4-Dihydroxymandelaldehyde + NADH + H+ (R04880, EC 1.1.1.1). Catalysed by S-(hydroxymethyl)glutathione dehydrogenase / alcohol dehydrogenase: adhI.
* L-Normetanephrine <=> 3-Methoxy-4-hydroxyphenylglycolaldehyde. L-Normetanephrine + H2O + Oxygen <=> 3-Methoxy-4-hydroxyphenylglycolaldehyde + Ammonia + Hydrogen peroxide (R04893, EC 1.4.3.4). Catalysed by monoamine oxidase: MACH21_28330.
* Creatinine <=> Creatine. Creatinine + H2O <=> Creatine (R01884, EC 3.5.2.10). Catalysed by creatinine amidohydrolase: MACH21_21670.
* Creatinine <=> N-Methylhydantoin. Creatinine + H2O <=> N-Methylhydantoin + Ammonia (R02922, EC 3.5.4.21). Catalysed by cytosine/creatinine deaminase: MACH21_31400.
* N-Methylhydantoin <=> N-Carbamoylsarcosine. ATP + N-Methylhydantoin + 2 H2O <=> ADP + Orthophosphate + N-Carbamoylsarcosine (R03187, EC 3.5.2.14). Catalysed by N-methylhydantoinase A: MACH21_03850; N-methylhydantoinase B: MACH21_03860.
* L-Glutamate 5-semialdehyde <=> L-Glutamate. L-Glutamate 5-semialdehyde + NAD+ + H2O <=> L-Glutamate + NADH + H+ (R00245, EC 1.2.1.88). Catalysed by RHH-type transcriptional regulator, proline utilization regulon repressor / proline dehydrogenase / delta 1-pyrroline-5-carboxylate dehydrogenase: putA.
* 3'-Phosphoadenylyl sulfate <=> Adenylyl sulfate. 3'-Phosphoadenylyl sulfate + H2O <=> Adenylyl sulfate + Orthophosphate (R00508, EC 3.1.3.7). Catalysed by 3'(2'), 5'-bisphosphate nucleotidase: MACH21_32440.
* Parapyruvate <=> Pyruvate. Parapyruvate <=> 2 Pyruvate (R00008, EC 4.1.3.17). Catalysed by 4-hydroxy-4-methyl-2-oxoglutarate aldolase: fldZ (MACH21_27820).
* Galactitol <=> D-Tagatose. Galactitol + NAD+ <=> D-Tagatose + NADH + H+ (R02928, EC 1.1.1.16). Catalysed by galactitol 2-dehydrogenase / sorbitol dehydrogenase: smoS (MACH21_10050).
* D-Galactose <=> D-Galactono-1,4-lactone. D-Galactose + NAD+ <=> D-Galactono-1,4-lactone + NADH + H+ (R01094, EC 1.1.1.48). Catalysed by galactose dehydrogenase: MACH21_31490.
* D-Galactose <=> D-Galactono-1,4-lactone. D-Galactose + NADP+ <=> D-Galactono-1,4-lactone + NADPH + H+ (R01097, EC 1.1.1.120, 1.1.1.48). Catalysed by galactose dehydrogenase: MACH21_31490.
* Raffinose <=> Sucrose. Raffinose + H2O <=> D-Galactose + Sucrose (R01103, EC 3.2.1.22). Catalysed by alpha-galactosidase: MACH21_31500.
* Melibiose <=> D-Glucose. Melibiose + H2O <=> D-Galactose + D-Glucose (R01101, EC 3.2.1.22). Catalysed by alpha-galactosidase: MACH21_31500.
* D-Gal alpha 1->6D-Gal alpha 1->6D-Glucose <=> D-Galactose. D-Gal alpha 1->6D-Gal alpha 1->6D-Glucose + H2O <=> D-Galactose + Melibiose (R05549, EC 3.2.1.22). Catalysed by alpha-galactosidase: MACH21_31500.
* Raffinose <=> Stachyose. Stachyose + H2O <=> Raffinose + D-Galactose (R03634, EC 3.2.1.22). Catalysed by alpha-galactosidase: MACH21_31500.
* sn-Glycerol 3-phosphate <=> Glycerone phosphate. sn-Glycerol 3-phosphate + NAD+ <=> Glycerone phosphate + NADH + H+ (R00842, EC 1.1.1.94). Catalysed by glycerol-3-phosphate dehydrogenase (NAD(P)+): gpsA_1 (MACH21_00840), gpsA_2 (MACH21_11490).
* sn-Glycerol 3-phosphate <=> Glycerone phosphate. sn-Glycerol 3-phosphate + NADP+ <=> Glycerone phosphate + NADPH + H+ (R00844, EC 1.1.1.94). Catalysed by glycerol-3-phosphate dehydrogenase (NAD(P)+): gpsA_1, gpsA_2.
* sn-Glycerol 3-phosphate <=> Glycerol. ATP + Glycerol <=> ADP + sn-Glycerol 3-phosphate (R00847, EC 2.7.1.30). Catalysed by glycerol kinase: glpK (MACH21_09960).
* sn-Glycerol 3-phosphate <=> Glycerone phosphate. sn-Glycerol 3-phosphate + FAD <=> Glycerone phosphate + FADH2 (R00848, EC 1.1.5.3). Catalysed by glycerol-3-phosphate dehydrogenase: glpD (MACH21_09970).
* sn-Glycerol 3-phosphate <=> 1-Acyl-sn-glycerol 3-phosphate. Acyl phosphate + sn-Glycerol 3-phosphate <=> 1-Acyl-sn-glycerol 3-phosphate + Orthophosphate (R12241, EC 2.3.1.275). Catalysed by acyl phosphate:glycerol-3-phosphate acyltransferase: plsY (MACH21_02220).
* N-Acetyl-D-glucosamine 6-phosphate <=> D-Glucosamine 6-phosphate. N-Acetyl-D-glucosamine 6-phosphate + H2O <=> D-Glucosamine 6-phosphate + Acetate (R02059, EC 3.5.1.25). Catalysed by N-acetylglucosamine-6-phosphate deacetylase: nagA (MACH21_16690).
* Lactosylceramide <=> Globotriaosylceramide. H2O + Globotriaosylceramide <=> D-Galactose + Lactosylceramide (R05961, EC 3.2.1.22). Catalysed by alpha-galactosidase: MACH21_31500.
* Ethanolamine <=> Acetaldehyde. Ethanolamine <=> Acetaldehyde + Ammonia (R00749, EC 4.3.1.7). Catalysed by ethanolamine ammonia-lyase large subunit: MACH21_22120; ethanolamine ammonia-lyase small subunit: eutC (MACH21_22130).
* CDP-diacylglycerol <=> Phosphatidylglycerophosphate. CDP-diacylglycerol + sn-Glycerol 3-phosphate <=> CMP + Phosphatidylglycerophosphate (R01801, EC 2.7.8.5). Catalysed by CDP-diacylglycerol---glycerol-3-phosphate 3-phosphatidyltransferase: pgsA (MACH21_02060).
* Phosphatidylglycerophosphate <=> Phosphatidylglycerol. Phosphatidylglycerophosphate + H2O <=> Phosphatidylglycerol + Orthophosphate (R02029, EC 3.1.3.27). Catalysed by phosphatidylglycerophosphatase A: pgpA (MACH21_12890).
* D-Glucose 6-phosphate <=> D-Glucose. ATP + D-Glucose <=> ADP + D-Glucose 6-phosphate (R00299, EC 2.7.1.2). Catalysed by glucokinase: glk.
* D-Glucose 6-phosphate <=> D-Fructose 6-phosphate (R00771, EC 5.3.1.9). Catalysed by glucose-6-phosphate isomerase: pgi.
* D-Ornithine <=> 5-Amino-2-oxopentanoic acid. D-Ornithine + 2-Oxo acid <=> 5-Amino-2-oxopentanoic acid + D-Amino acid (R02459, EC 2.6.1.21). Catalysed by D-alanine transaminase: MACH21_01180.
* Glutathione <=> Cys-Gly. Glutathione + H2O <=> Cys-Gly + L-Glutamate (R00494, EC 3.4.19.13). Catalysed by gamma-glutamyltranspeptidase / glutathione hydrolase: MACH21_02740, ggt (MACH21_22080).
* Cys-Gly <=> Glycine + L-Cysteine. Cys-Gly + H2O <=> L-Cysteine + Glycine (R00899, EC 3.4.11.1, 3.4.11.2). Catalysed by leucyl aminopeptidase: pepA (MACH21_19090), MACH21_33800; aminopeptidase N: MACH21_20010.
* Glutathione <=> (5-L-Glutamyl)-L-amino acid. Glutathione + L-Amino acid <=> Cys-Gly + (5-L-Glutamyl)-L-amino acid (R01262, EC 2.3.2.2). Catalysed by gamma-glutamyltranspeptidase / glutathione hydrolase: MACH21_02740, ggt.
* Glutathione <=> R-S-Glutathione. RX + Glutathione <=> Halide + R-S-Glutathione (R03522, EC 2.5.1.18). Catalysed by glutathione S-transferase: MACH21_02520, MACH21_05820, MACH21_09720, MACH21_21480, Gst (MACH21_31960).
* R-S-Glutathione <=> R-S-Cysteinylglycine. R-S-Glutathione + H2O <=> R-S-Cysteinylglycine + L-Glutamate (R03916, EC 2.3.2.2). Catalysed by gamma-glutamyltranspeptidase / glutathione hydrolase: MACH21_02740, ggt.
* R-S-Cysteinylglycine <=> S-Substituted L-cysteine. R-S-Cysteinylglycine + H2O <=> S-Substituted L-cysteine + Glycine (R04951, EC 3.4.11.1, 3.4.11.2). Catalysed by leucyl aminopeptidase: pepA, MACH21_33800; aminopeptidase N: MACH21_20010.
* Glutathione disulfide <=> Glutathione. 2 Glutathione + NADP+ <=> Glutathione disulfide + NADPH + H+ (R00115, EC 1.8.1.7). Catalysed by glutathione reductase (NADPH): gor (MACH21_06770).
* Glutathione <=> 5-Oxoproline + Cys-Gly. Glutathione <=> Cys-Gly + 5-Oxoproline (R11861, EC 4.3.2.7). Catalysed by glutathione-specific gamma-glutamylcyclotransferase: MACH21_04940, MACH21_23160.
* Glutathione disulfide <=> Glutathione. Hydrogen peroxide + 2 Glutathione <=> Glutathione disulfide + 2 H2O (R00274, EC 1.11.1.9). Catalysed by glutathione peroxidase: MACH21_22220.
* Glutathione disulfide <=> Glutathione. 2 Glutathione + ROOH <=> Glutathione disulfide + H2O + ROH (R12578, EC 1.11.1.27). Catalysed by glutaredoxin/glutathione-dependent peroxiredoxin: MACH21_00190.
* L-Fuculose 1-phosphate <=> Glycerone phosphate. L-Fuculose 1-phosphate <=> Glycerone phosphate + (S)-Lactaldehyde (R02262, EC 4.1.2.17). Catalysed by L-fuculose-phosphate aldolase: MACH21_03310.
* Peptide <=> L-Proline. Peptide + H2O <=> L-Proline + Peptide (R00135, EC 3.4.11.5). Catalysed by proline iminopeptidase: pip (MACH21_31750).
* 4-Carboxy-4-hydroxy-2-oxoadipate <=> Oxaloacetate. 4-Carboxy-4-hydroxy-2-oxoadipate <=> Oxaloacetate + Pyruvate (R00350, EC 4.1.3.17). Catalysed by 4-hydroxy-4-methyl-2-oxoglutarate aldolase: fldZ.
* 4-Hydroxy-2-oxoglutarate <=> Glyoxylate. 4-Hydroxy-2-oxoglutarate <=> Pyruvate + Glyoxylate (R00470, EC 4.1.3.42). Catalysed by 2-dehydro-3-deoxyphosphogluconate aldolase / (4S)-4-hydroxy-2-oxoglutarate aldolase: eda_1.
* ITP <=> IMP. ITP + H2O <=> IMP + Diphosphate (R00720, EC 3.6.1.66). Catalysed by XTP/dITP diphosphohydrolase: ham1; nucleoside triphosphate diphosphatase: MACH21_13920.
* ITP <=> IDP. ATP + IDP <=> ADP + ITP (R00722, EC 2.7.4.6). Catalysed by nucleoside-diphosphate kinase: ndk.
* Ethanol <=> Acetaldehyde. Ethanol + NAD+ <=> Acetaldehyde + NADH + H+ (R00754, EC 1.1.1.1). Catalysed by S-(hydroxymethyl)glutathione dehydrogenase / alcohol dehydrogenase: adhI.
* Mannitol <=> D-Fructose. Mannitol + NAD+ <=> D-Fructose + NADH + H+ (R00868, EC 1.1.1.67). Catalysed by mannitol 2-dehydrogenase: mtlK (MACH21_10060).
* D-Sorbitol <=> D-Fructose. D-Sorbitol + NAD+ <=> D-Fructose + NADH + H+ (R00875, EC 1.1.1.-). Catalysed by galactitol 2-dehydrogenase / sorbitol dehydrogenase: smoS.
* D-Ribose <=> D-Ribose 5-phosphate. ATP + D-Ribose <=> ADP + D-Ribose 5-phosphate (R01051, EC 2.7.1.15). Catalysed by ribokinase: rbsK (MACH21_01980).
* O-Acetyl-L-homoserine <=> L-Homocysteine. O-Acetyl-L-homoserine + Hydrogen sulfide <=> L-Homocysteine + Acetate (R01287, EC 2.5.1.49). Catalysed by O-acetylhomoserine (thiol)-lyase: MACH21_20660.
* Acyl-[acyl-carrier protein] <=> trans-2,3-Dehydroacyl-[acyl-carrier protein]. Acyl-[acyl-carrier protein] + NADP+ <=> trans-2,3-Dehydroacyl-[acyl-carrier protein] + NADPH + H+ (R01404, EC 1.3.1.10). Catalysed by enoyl-[acyl-carrier protein] reductase I: fabI, fabI1.
* 5-Methylcytosine <=> Thymine. 5-Methylcytosine + H2O <=> Thymine + Ammonia (R01411, EC 3.5.4.1). Catalysed by cytosine/creatinine deaminase: MACH21_31400.
* D-Xylonate <=> 2-Dehydro-3-deoxy-D-xylonate. D-Xylonate <=> 2-Dehydro-3-deoxy-D-xylonate + H2O (R02429, EC 4.2.1.82). Catalysed by xylonate dehydratase: MACH21_11330.
* Cob(I)alamin <=> Cobamide coenzyme. ATP + Cob(I)alamin <=> Triphosphate + Cobamide coenzyme (R01492, EC 2.5.1.17). Catalysed by cob(I)alamin adenosyltransferase: pduO; cob(I)alamin adenosyltransferase: cobO.
* Deoxycytidine <=> dCMP. dCMP + H2O <=> Deoxycytidine + Orthophosphate (R01664, EC 3.1.3.5, 3.1.3.89). Catalysed by 5'/3'-nucleotidase: surE; 5'-nucleotidase: MACH21_00880; 5'-nucleotidase / UDP-sugar diphosphatase: MACH21_09840.
* Pyridoxal <=> Pyridoxamine. Pyridoxamine + H2O + Oxygen <=> Pyridoxal + Ammonia + Hydrogen peroxide (R01710, EC 1.4.3.5). Catalysed by pyridoxamine 5'-phosphate oxidase: pdxH, MACH21_32160.
* Pyridoxal <=> Pyridoxine. Pyridoxine + Oxygen <=> Pyridoxal + Hydrogen peroxide (R01711, EC 1.4.3.5). Catalysed by pyridoxamine 5'-phosphate oxidase: pdxH, MACH21_32160.
* (R)-S-Lactoylglutathione <=> (R)-Lactate. (R)-S-Lactoylglutathione + H2O <=> Glutathione + (R)-Lactate (R01736, EC 3.1.2.6). Catalysed by hydroxyacylglutathione hydrolase: gloB (MACH21_23110).
* O-Acetyl-L-homoserine <=> L-Homoserine. Acetyl-CoA + L-Homoserine <=> CoA + O-Acetyl-L-homoserine (R01776, EC 2.3.1.31). Catalysed by homoserine O-succinyltransferase/O-acetyltransferase: metA.
* D-Glucosamine <=> D-Glucosamine 6-phosphate. ATP + D-Glucosamine <=> ADP + D-Glucosamine 6-phosphate (R01961, EC 2.7.1.8). Catalysed by glucosamine kinase: MACH21_16680.
* O-Acetyl-L-homoserine <=> L-Homocysteine. O-Acetyl-L-homoserine + Thiosulfate + Thioredoxin + H+ <=> L-Homocysteine + Sulfite + Thioredoxin disulfide + Acetate (R02026). Catalysed by cystathionine gamma-synthase: MACH21_16070; O-acetylhomoserine (thiol)-lyase: MACH21_20660.
* Imidazole-4-acetaldehyde <=> Imidazole-4-acetate. Imidazole-4-acetaldehyde + NAD+ + H2O <=> Imidazole-4-acetate + NADH + H+ (R04065, EC 1.2.1.3). Catalysed by aldehyde dehydrogenase (NAD+): MACH21_03010, MACH21_04580, MACH21_09090, ald_1.
* N-Methylhistamine <=> Methylimidazole acetaldehyde. N-Methylhistamine + H2O + Oxygen <=> Methylimidazole acetaldehyde + Ammonia + Hydrogen peroxide (R04674, EC 1.4.3.4). Catalysed by monoamine oxidase: MACH21_28330.
* Nicotinamide-beta-riboside <=> Nicotinamide. Nicotinamide-beta-riboside + Orthophosphate <=> Nicotinamide + alpha-D-Ribose 1-phosphate (R02294, EC 2.4.2.1). Catalysed by purine-nucleoside phosphorylase: deoD; purine-nucleoside phosphorylase: MACH21_04640.
* Nicotinamide-beta-riboside <=> Nicotinamide D-ribonucleotide. Nicotinamide D-ribonucleotide + H2O <=> Nicotinamide-beta-riboside + Orthophosphate (R02323, EC 3.1.3.5). Catalysed by 5'/3'-nucleotidase: surE; 5'-nucleotidase / UDP-sugar diphosphatase: MACH21_09840.
